AGORA2 Lactobacillus iners LEAF 2053A b: Fructose and mannose metabolism
Organism: Lactobacillus iners LEAF 2053A b
13 reactions and 16 genes.
Reactions are grouped by the subsystem they have in other AGORA2 strains.

1. ATP:D-allose 6-phosphotransferase (A6PT)
   D-Allose + ATP ⇌ ADP + D-Allose 6-phosphate + proton  (cytoplasm)
   Genes: WP_006730289.1

2. Fucokinase (FK), EC 2.7.1.52
   ATP + L-fucose → ADP + L-Fucose 1-phosphate + proton  (cytoplasm)
   Genes: HMPREF9216_RS05790 or WP_006729850.1 or HMPREF9216_RS04145

3. Mannose-6-Phosphate Isomerase (MAN6PI), EC 5.3.1.8
   D-Mannose 6-phosphate ⇌ D-Fructose 6-phosphate  (cytoplasm)
   Genes: HMPREF9216_RS00910 or WP_006733448.1

4. ADP:D-fructose-6-phosphate 1-phosphotransferase (ADP1P)
   ADP + D-Fructose 6-phosphate ⇌ AMP + D-Fructose 1,6-bisphosphate + proton  (cytoplasm)
   Genes: WP_006733329.1 or HMPREF9216_RS00505

5. ITP:D-fructose-6-phosphate 1-phosphotransferase (ITPF6PT)
   D-Fructose 6-phosphate + ITP(3-) ⇌ D-Fructose 1,6-bisphosphate + proton + IDP(3-)  (cytoplasm)
   Genes: HMPREF9216_RS02565 or HMPREF9216_RS02560

6. D-Fructose-6-phosphate D-erythrose-4-phosphate-lyase (F6PE4PL), EC 4.1.2.22
   D-Fructose 6-phosphate + hydrogenphosphate → Acetyl phosphate + D-Erythrose 4-phosphate + Water  (cytoplasm)
   Genes: HMPREF9216_RS00485

7. UTP:D-Fructose-6-Phosphate 1-Phosphotransferase (r0191)
   D-Fructose 6-phosphate + UTP → D-Fructose 1,6-bisphosphate + proton + UDP  (cytoplasm)
   Genes: HMPREF9216_RS02560 or HMPREF9216_RS02565

8. Rhamnulose-1-phosphate aldolase (RMPA), EC 4.1.2.19
   L-Rhamnulose 1-phosphate ⇌ Dihydroxyacetone phosphate + (S)-lactaldehyde  (cytoplasm)
   Genes: HMPREF9216_RS00485

9. D-Fructose 1-Phosphate D-Glyceraldehyde-3-Phosphate-Lyase (FBA2), EC 4.1.2.13
   D-Fructose 1-phosphate ⇌ Dihydroxyacetone phosphate + D-Glyceraldehyde  (cytoplasm)
   Genes: HMPREF9216_RS02765

10. Triokinase (TRIOK), EC 2.7.1.28
   ATP + D-Glyceraldehyde → ADP + Glyceraldehyde 3-phosphate + proton  (cytoplasm)
   Genes: HMPREF9216_RS04520

11. xylose isomerase (XYLI2), EC 5.3.1.5
   D-glucose ⇌ D-Fructose  (cytoplasm)
   Genes: HMPREF9216_RS00890 or G6Z82_RS04400 [WP_006731908.1]

12. Ketohexokinase (KHK), EC 2.7.1.3
   ATP + D-Fructose → ADP + D-Fructose 1-phosphate + proton  (cytoplasm)
   Genes: HMPREF9216_RS04030

13. UTP:D-Tagatose 6-phosphate 1-phosphotransferase (r0612)
   D-Tagatose 6-phosphate + UTP ⇌ proton + D-Tagatose 1,6-biphosphate + UDP  (cytoplasm)
   Genes: HMPREF9216_RS02560 or HMPREF9216_RS02565

Genes: WP_006730289.1, WP_006733329.1, HMPREF9216_RS00505, HMPREF9216_RS00485, HMPREF9216_RS02765, HMPREF9216_RS05790, WP_006729850.1, HMPREF9216_RS04145, HMPREF9216_RS02565, HMPREF9216_RS02560, HMPREF9216_RS04030, HMPREF9216_RS00910, WP_006733448.1, HMPREF9216_RS04520, HMPREF9216_RS00890, G6Z82_RS04400